Pathway: Aminoacyl-tRNA biosynthesis - Acidovorax sp. JMULE5
KEGG pathway aciv00970
Organism: Acidovorax sp. JMULE5 (Prokaryotes > Bacteria > Betaproteobacteria > Acidovorax)
The steps and any description are KEGG's general ones. This genome's genes are matched to them by orthology.
Only part of this genome's gene assignments is listed here.
Class: Genetic Information Processing > Translation

## Reactions
  L-Alanine => L-Alanyl-tRNA. ATP + L-Alanine + tRNA(Ala) <=> AMP + Diphosphate + L-Alanyl-tRNA (R03038, EC 6.1.1.7). Catalysed by alanyl-tRNA synthetase: alaS (EXV95_03750).
  L-Asparaginyl-tRNA(Asn) => L-Aspartyl-tRNA(Asn). L-Asparaginyl-tRNA(Asn) + L-Glutamate + Orthophosphate + ADP <=> L-Aspartyl-tRNA(Asn) + L-Glutamine + ATP + H2O (R04212, EC 6.3.5.6). Catalysed by aspartyl-tRNA(Asn)/glutamyl-tRNA(Gln) amidotransferase subunit B: gatB (EXV95_18115); aspartyl-tRNA(Asn)/glutamyl-tRNA(Gln) amidotransferase subunit C: gatC (EXV95_18125).
  Glutaminyl-tRNA => L-Glutamyl-tRNA(Gln). Glutaminyl-tRNA + L-Glutamate + Orthophosphate + ADP <=> L-Glutamyl-tRNA(Gln) + L-Glutamine + ATP + H2O (R03905, EC 6.3.5.7). Catalysed by aspartyl-tRNA(Asn)/glutamyl-tRNA(Gln) amidotransferase subunit B: gatB; aspartyl-tRNA(Asn)/glutamyl-tRNA(Gln) amidotransferase subunit C: gatC.
  Glycine => Glycyl-tRNA(Gly). ATP + Glycine + tRNA(Gly) <=> AMP + Diphosphate + Glycyl-tRNA(Gly) (R03654, EC 6.1.1.14). Catalysed by glycyl-tRNA synthetase alpha chain: glyQ (EXV95_20400).
  L-Histidine => L-Histidyl-tRNA(His). ATP + L-Histidine + tRNA(His) <=> AMP + Diphosphate + L-Histidyl-tRNA(His) (R03655, EC 6.1.1.21). Catalysed by histidyl-tRNA synthetase: EXV95_08175.
  L-Isoleucine => L-Isoleucyl-tRNA(Ile). ATP + L-Isoleucine + tRNA(Ile) <=> AMP + Diphosphate + L-Isoleucyl-tRNA(Ile) (R03656, EC 6.1.1.5). Catalysed by isoleucyl-tRNA synthetase: EXV95_10365.
  L-Lysine => L-Lysyl-tRNA. ATP + L-Lysine + tRNA(Lys) <=> AMP + Diphosphate + L-Lysyl-tRNA (R03658, EC 6.1.1.6). Catalysed by lysyl-tRNA synthetase, class II: lysS (EXV95_09535).
  L-Threonine => L-Threonyl-tRNA(Thr). ATP + L-Threonine + tRNA(Thr) <=> AMP + Diphosphate + L-Threonyl-tRNA(Thr) (R03663, EC 6.1.1.3). Catalysed by threonyl-tRNA synthetase: thrS (EXV95_07065).
  L-Aspartate => L-Aspartyl-tRNA(Asp). tRNA(Asp) + L-Aspartate + ATP <=> L-Aspartyl-tRNA(Asp) + Diphosphate + AMP (R05577, EC 6.1.1.12). Catalysed by aspartyl-tRNA synthetase: aspS (EXV95_22310).

## Other genes on the map
  EXV95_18625: tRNA-Arg [K14219]
  EXV95_06690: tRNA-Asp [K14221]
  EXV95_18720: tRNA-Phe [K14231]
